rosmarinic acid biosynthesis II in an organism or community that the file does not name
Subsystem of Mada85 (Talon-Jost/SynCom), a genome-scale metabolic model of an organism or community that the file does not name. It holds 3 reactions and 5 genes.

reaction | equation | compartment | EC | gene rule | PMID
rxn01326_c0: L-Tyrosine,tetrahydrobiopterin:oxygen oxidoreductase (3-hydroxylating) | O2 + L-Tyrosine + Tetrahydrobiopterin => H2O + Dihydrobiopterin + L-Dopa | cytosol | 1.14.16.2 | gnl_DSMZ_unitig_0_quiver_consensus_2781164_2780274 | -
rxn01496_c0: 3,4-Dihydroxy-L-phenylalanine:2-oxoglutarate aminotransferase | 2-Oxoglutarate + L-Dopa <=> L-Glutamate + 3-(3,4-Dihydroxyphenyl)pyruvate | cytosol | 2.6.1.49 | gnl_DSMZ_unitig_0_quiver_consensus_1029142_1030572 or gnl_DSMZ_unitig_0_quiver_consensus_1041524_1042957 or gnl_DSMZ_unitig_0_quiver_consensus_1611197_1609722 or gnl_DSMZ_unitig_0_quiver_consensus_2972428_2973930 | -
rxn04990_c0: L-tyrosine,tetrahydrobiopterin:oxygen oxidoreductase(3-hydroxylating) | O2 + L-Tyrosine + Tetrahydrobiopterin => L-Dopa + 4a-Hydroxytetrahydrobiopterin | cytosol | 1.14.16.2 | gnl_DSMZ_unitig_0_quiver_consensus_2781164_2780274 | -

Genes: gnl_DSMZ_unitig_0_quiver_consensus_2781164_2780274, gnl_DSMZ_unitig_0_quiver_consensus_1029142_1030572, gnl_DSMZ_unitig_0_quiver_consensus_1041524_1042957, gnl_DSMZ_unitig_0_quiver_consensus_1611197_1609722, gnl_DSMZ_unitig_0_quiver_consensus_2972428_2973930